# Carbon metabolism - Rhizobium indigoferae
KEGG pathway rif01200
Organism: Rhizobium indigoferae (Prokaryotes > Bacteria > Alphaproteobacteria > Rhizobium)
Genes are placed on KEGG's reference pathway by orthology. The organism may not use every step.
Only part of this genome's gene assignments is listed here.
Class: Pathway map

Carbon metabolism is the most basic aspect of life. This map presents an overall view of central carbon metabolism, where the number of carbons is shown for each compound denoted by a circle, excluding a cofactor (CoA, CoM, THF, or THMPT) that is replaced by an asterisk. The map contains carbon utilization pathways of glycolysis (map00010), pentose phosphate pathway (map00030), and citrate cycle (map00020), and six known carbon fixation pathways (map00710 and map00720) as well as some pathways of methane metabolism (map00680). The six carbon fixation pathways are: (1) reductive pentose phosphate cycle (Calvin cycle) in plants and cyanobacteria that perform oxygenic photosynthesis, (2) reductive citrate cycle in photosynthetic green sulfur bacteria and some chemolithoautotrophs, (3) 3-hydroxypropionate bi-cycle in photosynthetic green nonsulfur bacteria, two variants of 4-hydroxybutyrate pathways in Crenarchaeota called (4) hydroxypropionate-hydroxybutyrate cycle and (5) dicarboxylate-hydroxybutyrate cycle, and (6) reductive acetyl-CoA pathway in methanogenic bacteria.

Pentose phosphate pathway (Pentose phosphate cycle) (module M00004, complete in this genome):
1) beta-D-Glucose 6-phosphate => D-Glucono-1,5-lactone 6-phosphate. beta-D-Glucose 6-phosphate + NADP+ <=> D-Glucono-1,5-lactone 6-phosphate + NADPH + H+ (R02736, EC 1.1.1.363, 1.1.1.49). Catalysed by glucose-6-phosphate 1-dehydrogenase: zwf (U5G49_000390), zwf (U5G49_000946). Alternatively: beta-D-Glucose 6-phosphate + NAD+ <=> D-Glucono-1,5-lactone 6-phosphate + NADH + H+ (R10907, EC 1.1.1.363). Catalysed by glucose-6-phosphate 1-dehydrogenase: zwf.
2) D-Glucono-1,5-lactone 6-phosphate => 6-Phospho-D-gluconate. D-Glucono-1,5-lactone 6-phosphate + H2O <=> 6-Phospho-D-gluconate (R02035, EC 3.1.1.31). Catalysed by 6-phosphogluconolactonase: pgl (U5G49_000389).
3) 6-Phospho-D-gluconate => D-Ribulose 5-phosphate. 6-Phospho-D-gluconate + NADP+ <=> D-Ribulose 5-phosphate + CO2 + NADPH + H+ (R01528, EC 1.1.1.44). Catalysed by 6-phosphogluconate dehydrogenase: gndA (U5G49_002356), gnd (U5G49_003610). Alternatively: 6-Phospho-D-gluconate + NAD+ <=> D-Ribulose 5-phosphate + CO2 + NADH + H+ (R10221, EC 1.1.1.343). Catalysed by 6-phosphogluconate dehydrogenase: gndA, gnd.
4) D-Ribulose 5-phosphate <=> D-Xylulose 5-phosphate (R01529, EC 5.1.3.1). Catalysed by ribulose-phosphate 3-epimerase: rpe (U5G49_002147).
5) From the product of step 3: D-Ribulose 5-phosphate <=> D-Ribose 5-phosphate. D-Ribose 5-phosphate <=> D-Ribulose 5-phosphate (R01056, EC 5.3.1.6). Catalysed by ribose 5-phosphate isomerase A: rpiA (U5G49_002247); ribose 5-phosphate isomerase B: rpiB (U5G49_002086).
6) D-Ribose 5-phosphate + D-Xylulose 5-phosphate <=> Sedoheptulose 7-phosphate + D-Glyceraldehyde 3-phosphate. Sedoheptulose 7-phosphate + D-Glyceraldehyde 3-phosphate <=> D-Ribose 5-phosphate + D-Xylulose 5-phosphate (R01641, EC 2.2.1.1). Catalysed by transketolase: U5G49_002270, U5G49_002271, tkt (U5G49_003619).
7) Sedoheptulose 7-phosphate + D-Glyceraldehyde 3-phosphate <=> D-Erythrose 4-phosphate + D-Fructose 6-phosphate (R08575, EC 2.2.1.2). Catalysed by transaldolase: tal (U5G49_003825).
8) D-Erythrose 4-phosphate + D-Xylulose 5-phosphate <=> D-Fructose 6-phosphate + D-Glyceraldehyde 3-phosphate. D-Fructose 6-phosphate + D-Glyceraldehyde 3-phosphate <=> D-Erythrose 4-phosphate + D-Xylulose 5-phosphate (R01067, EC 2.2.1.1). Catalysed by transketolase: U5G49_002270, U5G49_002271, tkt.
9) D-Fructose 6-phosphate <=> alpha-D-Glucose 6-phosphate. alpha-D-Glucose 6-phosphate <=> D-Fructose 6-phosphate (R13199, EC 5.3.1.9). Catalysed by glucose-6-phosphate isomerase: pgi (U5G49_000132).
10) alpha-D-Glucose 6-phosphate <=> beta-D-Glucose 6-phosphate (R02739, EC 5.3.1.9). Catalysed by glucose-6-phosphate isomerase: pgi.

Citrate cycle (TCA cycle, Krebs cycle) (module M00009, complete in this genome):
1) Acetyl-CoA + Oxaloacetate <=> Citrate. Citrate + CoA <=> Acetyl-CoA + H2O + Oxaloacetate (R00351, EC 2.3.3.1). Catalysed by citrate synthase: gltA (U5G49_001807), U5G49_002049, U5G49_002050.
2) Citrate => Isocitrate. Citrate <=> cis-Aconitate + H2O (R01325, EC 4.2.1.3). Catalysed by aconitate hydratase: acnA (U5G49_004168). Then: Isocitrate <=> cis-Aconitate + H2O (R01900, EC 4.2.1.3). Catalysed by aconitate hydratase: acnA. Alternatively: Citrate <=> Isocitrate (R01324, EC 4.2.1.3). Catalysed by aconitate hydratase: acnA.
3) Isocitrate => 2-Oxoglutarate. Isocitrate + NADP+ <=> Oxalosuccinate + NADPH + H+ (R01899, EC 1.1.1.42). Catalysed by isocitrate dehydrogenase: U5G49_002184, U5G49_007221. Then: Oxalosuccinate <=> 2-Oxoglutarate + CO2 (R00268, EC 1.1.1.42). Catalysed by isocitrate dehydrogenase: U5G49_002184, U5G49_007221. Alternatively: Isocitrate + NADP+ <=> 2-Oxoglutarate + CO2 + NADPH + H+ (R00267, EC 1.1.1.42). Catalysed by isocitrate dehydrogenase: U5G49_002184, U5G49_007221.
4) 2-Oxoglutarate + Enzyme N6-(lipoyl)lysine => [Dihydrolipoyllysine-residue succinyltransferase] S-succinyldihydrolipoyllysine. 2-Oxoglutarate + Thiamin diphosphate <=> 3-Carboxy-1-hydroxypropyl-ThPP + CO2 (R00621, EC 1.2.4.2). Catalysed by 2-oxoglutarate dehydrogenase E1 component: U5G49_004090. Then: 3-Carboxy-1-hydroxypropyl-ThPP + Enzyme N6-(lipoyl)lysine <=> [Dihydrolipoyllysine-residue succinyltransferase] S-succinyldihydrolipoyllysine + Thiamin diphosphate (R03316, EC 1.2.4.2). Catalysed by 2-oxoglutarate dehydrogenase E1 component: U5G49_004090. Alternatively: 2-Oxoglutarate + Enzyme N6-(lipoyl)lysine <=> [Dihydrolipoyllysine-residue succinyltransferase] S-succinyldihydrolipoyllysine + CO2 (R01700, EC 1.2.4.2). Catalysed by 2-oxoglutarate dehydrogenase E1 component: U5G49_004090.
5) [Dihydrolipoyllysine-residue succinyltransferase] S-succinyldihydrolipoyllysine => Succinyl-CoA + Enzyme N6-(dihydrolipoyl)lysine. Succinyl-CoA + Enzyme N6-(dihydrolipoyl)lysine <=> CoA + [Dihydrolipoyllysine-residue succinyltransferase] S-succinyldihydrolipoyllysine (R02570, EC 2.3.1.61). Catalysed by 2-oxoglutarate dehydrogenase E2 component (dihydrolipoamide succinyltransferase): odhB (U5G49_004088).
6) Enzyme N6-(dihydrolipoyl)lysine => Enzyme N6-(lipoyl)lysine. Enzyme N6-(dihydrolipoyl)lysine + NAD+ <=> Enzyme N6-(lipoyl)lysine + NADH + H+ (R07618, EC 1.8.1.4). Catalysed by dihydrolipoyl dehydrogenase: lpdA (U5G49_001820), lpdA (U5G49_004083), lpdA (U5G49_006611).
7) Succinyl-CoA <=> Succinate. ATP + Succinate + CoA <=> ADP + Orthophosphate + Succinyl-CoA (R00405, EC 6.2.1.5). Catalysed by succinyl-CoA synthetase alpha subunit: sucD (U5G49_004091); succinyl-CoA synthetase beta subunit: sucC (U5G49_004093).
8) Succinate <=> Fumarate. Quinone + Succinate <=> Hydroquinone + Fumarate (R02164, EC 1.3.5.1). Catalysed by succinate dehydrogenase flavoprotein subunit: sdhA (U5G49_004099), sdhA (U5G49_006458); succinate dehydrogenase iron-sulfur subunit: U5G49_004098, U5G49_006457; succinate dehydrogenase cytochrome b subunit: sdhC (U5G49_004101), sdhC (U5G49_006460); succinate dehydrogenase membrane anchor subunit: sdhD (U5G49_004100), sdhD (U5G49_006459).
9) Fumarate <=> (S)-Malate. (S)-Malate <=> Fumarate + H2O (R01082, EC 4.2.1.2). Catalysed by fumarate hydratase, class I: U5G49_002255; fumarate hydratase, class II: fumC (U5G49_002253), fumC (U5G49_006456).
10) (S)-Malate <=> Oxaloacetate. (S)-Malate + NAD+ <=> Oxaloacetate + NADH + H+ (R00342, EC 1.1.1.37). Catalysed by malate dehydrogenase: mdh (U5G49_004094).

Glycolysis, core module involving three-carbon compounds (module M00002, complete in this genome):
1) Glycerone phosphate <=> D-Glyceraldehyde 3-phosphate. D-Glyceraldehyde 3-phosphate <=> Glycerone phosphate (R01015, EC 5.3.1.1). Catalysed by triosephosphate isomerase (TIM): tpiA (U5G49_002054).
2) D-Glyceraldehyde 3-phosphate <=> 3-Phospho-D-glyceroyl phosphate. D-Glyceraldehyde 3-phosphate + Orthophosphate + NAD+ <=> 3-Phospho-D-glyceroyl phosphate + NADH + H+ (R01061, EC 1.2.1.12). Catalysed by glyceraldehyde 3-phosphate dehydrogenase (phosphorylating): gap (U5G49_003620).
3) 3-Phospho-D-glyceroyl phosphate <=> 3-Phospho-D-glycerate. ATP + 3-Phospho-D-glycerate <=> ADP + 3-Phospho-D-glyceroyl phosphate (R01512, EC 2.7.2.3). Catalysed by phosphoglycerate kinase: U5G49_003624.
4) 3-Phospho-D-glycerate <=> 2-Phospho-D-glycerate. 2-Phospho-D-glycerate <=> 3-Phospho-D-glycerate (R01518, EC 5.4.2.11). Catalysed by 2,3-bisphosphoglycerate-dependent phosphoglycerate mutase: U5G49_002220, U5G49_004567.
5) 2-Phospho-D-glycerate <=> Phosphoenolpyruvate. 2-Phospho-D-glycerate <=> Phosphoenolpyruvate + H2O (R00658, EC 4.2.1.11). Catalysed by enolase 1/2/3: eno (U5G49_001812).
6) Phosphoenolpyruvate => Pyruvate. ATP + Pyruvate <=> ADP + Phosphoenolpyruvate (R00200, EC 2.7.1.40). Catalysed by pyruvate kinase: pyk (U5G49_003676).

Glyoxylate cycle (module M00012, complete in this genome):
1) Acetyl-CoA + Oxaloacetate <=> Citrate. Reaction R00351 (gltA, U5G49_002049, U5G49_002050), as in step 1 of module M00009.
2) Citrate => cis-Aconitate. Reaction R01325 (acnA), as in step 2 of module M00009.
3) cis-Aconitate => Isocitrate. Reaction R01900 (acnA), as in step 2 of module M00009.
4) Isocitrate => Glyoxylate. Isocitrate <=> Succinate + Glyoxylate (R00479, EC 4.1.3.1). Catalysed by isocitrate/methylisocitrate lyase: aceA (U5G49_000400).
5) Acetyl-CoA + Glyoxylate <=> (S)-Malate. (S)-Malate + CoA <=> Acetyl-CoA + H2O + Glyoxylate (R00472, EC 2.3.3.9). Catalysed by malate synthase: U5G49_004437.
6) (S)-Malate <=> Oxaloacetate. Reaction R00342 (mdh), as in step 10 of module M00009.

Entner-Doudoroff pathway, glucose-6P => glyceraldehyde-3P + pyruvate (module M00008, complete in this genome):
1) beta-D-Glucose 6-phosphate => D-Glucono-1,5-lactone 6-phosphate. Reaction R02736 (zwf), as in step 1 of module M00004.
2) D-Glucono-1,5-lactone 6-phosphate => 6-Phospho-D-gluconate. Reaction R02035 (pgl), as in step 2 of module M00004.
3) 6-Phospho-D-gluconate => 2-Dehydro-3-deoxy-6-phospho-D-gluconate. 6-Phospho-D-gluconate <=> 2-Dehydro-3-deoxy-6-phospho-D-gluconate + H2O (R02036, EC 4.2.1.12). Catalysed by phosphogluconate dehydratase: edd (U5G49_000388).
4) 2-Dehydro-3-deoxy-6-phospho-D-gluconate <=> D-Glyceraldehyde 3-phosphate + Pyruvate (R05605, EC 4.1.2.14). Catalysed by 2-dehydro-3-deoxyphosphogluconate aldolase / (4S)-4-hydroxy-2-oxoglutarate aldolase: U5G49_003782.

Glycine cleavage system (module M00621, complete in this genome):
1) Glycine + Lipoylprotein <=> [Protein]-S8-aminomethyldihydrolipoyllysine + CO2 (R03425, EC 1.4.4.2). Catalysed by glycine cleavage system P protein (glycine dehydrogenase): gcvP (U5G49_002116).
2) [Protein]-S8-aminomethyldihydrolipoyllysine + Tetrahydrofolate <=> Dihydrolipoylprotein + 5,10-Methylenetetrahydrofolate + Ammonia (R04125, EC 2.1.2.10). Catalysed by glycine cleavage system T protein (aminomethyltransferase): gcvT (U5G49_002114).
3) Dihydrolipoylprotein => Lipoylprotein. Dihydrolipoylprotein + NAD+ <=> Lipoylprotein + NADH + H+ (R03815, EC 1.8.1.4). Catalysed by dihydrolipoyl dehydrogenase: lpdA.
4) From the substrate of step 2: Glycine + Tetrahydrofolate => Ammonia + 5,10-Methylenetetrahydrofolate. Glycine + Tetrahydrofolate + NAD+ <=> 5,10-Methylenetetrahydrofolate + Ammonia + CO2 + NADH + H+ (R01221, EC 1.4.1.27). Catalysed by glycine cleavage system P protein (glycine dehydrogenase): gcvP; dihydrolipoyl dehydrogenase: lpdA; glycine cleavage system T protein (aminomethyltransferase): gcvT; glycine cleavage system H protein: gcvH (U5G49_002115).

Serine biosynthesis, glycerate-3P => serine (module M00020, complete in this genome):
1) 3-Phospho-D-glycerate => 3-Phosphonooxypyruvate. 3-Phospho-D-glycerate + NAD+ <=> 3-Phosphonooxypyruvate + NADH + H+ (R01513, EC 1.1.1.95). Catalysed by D-3-phosphoglycerate dehydrogenase / 2-oxoglutarate reductase: serA (U5G49_003573), serA (U5G49_005479).
2) 3-Phosphonooxypyruvate => O-Phospho-L-serine. O-Phospho-L-serine + 2-Oxoglutarate <=> 3-Phosphonooxypyruvate + L-Glutamate (R04173, EC 2.6.1.52). Catalysed by phosphoserine aminotransferase: U5G49_003574.
3) O-Phospho-L-serine => L-Serine. O-Phospho-L-serine + H2O <=> L-Serine + Orthophosphate (R00582, EC 3.1.3.3). Catalysed by phosphoserine phosphatase: serB (U5G49_002787).

Propanoyl-CoA metabolism, propanoyl-CoA => succinyl-CoA (module M00741, complete in this genome):
1) Propanoyl-CoA => (S)-Methylmalonyl-CoA. ATP + Propanoyl-CoA + HCO3- <=> ADP + Orthophosphate + (S)-Methylmalonyl-CoA (R01859, EC 6.4.1.3). Catalysed by propionyl-CoA carboxylase alpha subunit: U5G49_002099; propionyl-CoA carboxylase beta subunit: U5G49_002105.
2) (S)-Methylmalonyl-CoA => (R)-Methylmalonyl-CoA. (R)-Methylmalonyl-CoA <=> (S)-Methylmalonyl-CoA (R02765, EC 5.1.99.1). Catalysed by methylmalonyl-CoA/ethylmalonyl-CoA epimerase: mce (U5G49_001416).
3) (R)-Methylmalonyl-CoA <=> Succinyl-CoA (R00833, EC 5.4.99.2). Catalysed by methylmalonyl-CoA mutase: scpA (U5G49_006874).

Cysteine biosynthesis, serine => cysteine (module M00021, complete in this genome):
1) L-Serine => O-Acetyl-L-serine. L-Serine + Acetyl-CoA <=> O-Acetyl-L-serine + CoA (R00586, EC 2.3.1.30). Catalysed by serine O-acetyltransferase: cysE (U5G49_001783), cysE (U5G49_003771), cysE (U5G49_006863).
2) O-Acetyl-L-serine + Hydrogen sulfide => L-Cysteine. O-Acetyl-L-serine + Hydrogen sulfide <=> L-Cysteine + Acetate (R00897, EC 2.5.1.47). Catalysed by cysteine synthase: U5G49_001590, cysK (U5G49_004735).

CAM (Crassulacean acid metabolism), light (module M00169, complete in this genome):
1) (S)-Malate <=> Pyruvate + CO2. (S)-Malate + NADP+ <=> Pyruvate + CO2 + NADPH + H+ (R00216, EC 1.1.1.40). Catalysed by malate dehydrogenase (oxaloacetate-decarboxylating)(NADP+): U5G49_000035, U5G49_002222.
2) Pyruvate => Phosphoenolpyruvate. ATP + Pyruvate + Orthophosphate <=> AMP + Phosphoenolpyruvate + Diphosphate (R00206, EC 2.7.9.1). Catalysed by pyruvate, orthophosphate dikinase: ppdK (U5G49_000697).

Reductive pentose phosphate cycle (Calvin cycle) (module M00165, partly present):
1) CO2 + D-Ribulose 1,5-bisphosphate => 3-Phospho-D-glycerate. Reaction R00024.
2) 3-Phospho-D-glycerate <=> 3-Phospho-D-glyceroyl phosphate. Reaction R01512 (U5G49_003624), as in step 3 of module M00002.
3) 3-Phospho-D-glyceroyl phosphate <=> D-Glyceraldehyde 3-phosphate. Reaction R01061 (gap), as in step 2 of module M00002.
4) D-Glyceraldehyde 3-phosphate <=> Glycerone phosphate. Reaction R01015 (tpiA), as in step 1 of module M00002.
5) D-Glyceraldehyde 3-phosphate + Glycerone phosphate <=> D-Fructose 1,6-bisphosphate. D-Fructose 1,6-bisphosphate <=> Glycerone phosphate + D-Glyceraldehyde 3-phosphate (R01068, EC 4.1.2.13). Catalysed by fructose-bisphosphate aldolase, class I: U5G49_003625; fructose-bisphosphate aldolase, class II: fba (U5G49_005619).
6) D-Fructose 1,6-bisphosphate => D-Fructose 6-phosphate. Reaction R00762.
7) D-Fructose 6-phosphate + D-Glyceraldehyde 3-phosphate <=> D-Erythrose 4-phosphate + D-Xylulose 5-phosphate. Reaction R01067 (U5G49_002270, U5G49_002271, tkt), as in step 8 of module M00004.
8) D-Erythrose 4-phosphate + Glycerone phosphate => Sedoheptulose 1,7-bisphosphate. Sedoheptulose 1,7-bisphosphate <=> Glycerone phosphate + D-Erythrose 4-phosphate (R01829, EC 4.1.2.13). Catalysed by fructose-bisphosphate aldolase, class I: U5G49_003625; fructose-bisphosphate aldolase, class II: fba.
9) From the product of step 7: D-Erythrose 4-phosphate + D-Fructose 6-phosphate <=> Sedoheptulose 7-phosphate + D-Glyceraldehyde 3-phosphate. Reaction R08575 (tal), as in step 7 of module M00004.
10) From the product of step 8: Sedoheptulose 1,7-bisphosphate => Sedoheptulose 7-phosphate. Reaction R01845.
11) Sedoheptulose 7-phosphate + D-Glyceraldehyde 3-phosphate <=> D-Ribose 5-phosphate + D-Xylulose 5-phosphate. Reaction R01641 (U5G49_002270, U5G49_002271, tkt), as in step 6 of module M00004.
12) D-Ribose 5-phosphate <=> D-Ribulose 5-phosphate. Reaction R01056 (rpiA, rpiB), as in step 5 of module M00004.
13) From the product of step 11: D-Xylulose 5-phosphate <=> D-Ribulose 5-phosphate. Reaction R01529 (rpe), as in step 4 of module M00004.
14) D-Ribulose 5-phosphate => D-Ribulose 1,5-bisphosphate. Reaction R01523.

Further reactions:
Acetyl-CoA => Malonyl-CoA. ATP + Acetyl-CoA + HCO3- <=> ADP + Orthophosphate + Malonyl-CoA (R00742, EC 6.4.1.2). Catalysed by acetyl-CoA carboxylase, biotin carboxylase subunit: accC (U5G49_001700), accC (U5G49_007022); acetyl-CoA carboxylase carboxyl transferase subunit alpha: U5G49_004012; acetyl-CoA carboxylase carboxyl transferase subunit beta: accD (U5G49_004406); acetyl-CoA carboxylase biotin carboxyl carrier protein: accB (U5G49_001701).
3-Hydroxypropionyl-CoA => Propenoyl-CoA. 3-Hydroxypropionyl-CoA <=> Propenoyl-CoA + H2O (R03045, EC 4.2.1.17). Catalysed by 3-hydroxyacyl-CoA dehydrogenase / enoyl-CoA hydratase / 3-hydroxybutyryl-CoA epimerase: U5G49_000229.
Crotonoyl-CoA <=> (S)-3-Hydroxybutanoyl-CoA. (S)-3-Hydroxybutanoyl-CoA <=> Crotonoyl-CoA + H2O (R03026, EC 4.2.1.150, 4.2.1.17). Catalysed by short-chain-enoyl-CoA hydratase: U5G49_001524, U5G49_006451; 3-hydroxyacyl-CoA dehydrogenase / enoyl-CoA hydratase / 3-hydroxybutyryl-CoA epimerase: U5G49_000229.
(S)-3-Hydroxybutanoyl-CoA <=> Acetoacetyl-CoA. (S)-3-Hydroxybutanoyl-CoA + NAD+ <=> Acetoacetyl-CoA + NADH + H+ (R01975, EC 1.1.1.35). Catalysed by 3-hydroxyacyl-CoA dehydrogenase / enoyl-CoA hydratase / 3-hydroxybutyryl-CoA epimerase: U5G49_000229.
Acetoacetyl-CoA <=> Acetyl-CoA. 2 Acetyl-CoA <=> CoA + Acetoacetyl-CoA (R00238, EC 2.3.1.9). Catalysed by acetyl-CoA C-acetyltransferase: U5G49_000227, U5G49_004270.
Acetoacetyl-CoA <=> (R)-3-Hydroxybutanoyl-CoA. (R)-3-Hydroxybutanoyl-CoA + NADP+ <=> Acetoacetyl-CoA + NADPH + H+ (R01977, EC 1.1.1.36). Catalysed by acetoacetyl-CoA reductase: U5G49_004269.
(2S)-Ethylmalonyl-CoA <=> (2R)-Ethylmalonyl-CoA (R09979, EC 5.1.99.1). Catalysed by methylmalonyl-CoA/ethylmalonyl-CoA epimerase: mce.
Pyruvate => Oxaloacetate. ATP + Pyruvate + HCO3- <=> ADP + Orthophosphate + Oxaloacetate (R00344, EC 6.4.1.1). Catalysed by pyruvate carboxylase: pyc (U5G49_004290).
alpha-D-Glucose => alpha-D-Glucose 6-phosphate. ATP + alpha-D-Glucose <=> ADP + alpha-D-Glucose 6-phosphate (R01786, EC 2.7.1.2). Catalysed by glucokinase: U5G49_004570.
Hydrogen peroxide => Oxygen. 2 Hydrogen peroxide <=> Oxygen + 2 H2O (R00009, EC 1.11.1.6). Catalysed by catalase: U5G49_001630.
Glycine => L-Serine. 5,10-Methylenetetrahydrofolate + Glycine + H2O <=> Tetrahydrofolate + L-Serine (R00945, EC 2.1.2.1). Catalysed by glycine hydroxymethyltransferase: glyA (U5G49_001307).
D-Glycerate => 2-Phospho-D-glycerate. D-Glycerate + ATP <=> 2-Phospho-D-glycerate + ADP (R08572, EC 2.7.1.165). Catalysed by glycerate 2-kinase: U5G49_001618.
Acetate <=> Acetyl phosphate. ATP + Acetate <=> ADP + Acetyl phosphate (R00315, EC 2.7.2.1). Catalysed by acetate kinase: U5G49_003543, U5G49_003905.
Acetate => Acetyl-CoA. ATP + Acetate + CoA <=> AMP + Diphosphate + Acetyl-CoA (R00235, EC 6.2.1.1). Catalysed by acetyl-CoA synthetase: U5G49_003953, acs (U5G49_004368).
Formate + Tetrahydrofolate => 10-Formyltetrahydrofolate. Tetrahydrofolate + Formate + ATP <=> ADP + Orthophosphate + 10-Formyltetrahydrofolate (R00943, EC 6.3.4.3). Catalysed by formate--tetrahydrofolate ligase: U5G49_003190.
10-Formyltetrahydrofolate => 5,10-Methenyltetrahydrofolate. 5,10-Methenyltetrahydrofolate + H2O <=> 10-Formyltetrahydrofolate + H+ (R01655, EC 3.5.4.9). Catalysed by methylenetetrahydrofolate dehydrogenase (NADP+) / methenyltetrahydrofolate cyclohydrolase: folD (U5G49_000379).
5,10-Methenyltetrahydrofolate => 5,10-Methylenetetrahydrofolate. 5,10-Methylenetetrahydrofolate + NADP+ <=> 5,10-Methenyltetrahydrofolate + NADPH (R01220, EC 1.5.1.5). Catalysed by methylenetetrahydrofolate dehydrogenase (NADP+) / methenyltetrahydrofolate cyclohydrolase: folD.
5,10-Methylenetetrahydrofolate => 5-Methyltetrahydrofolate. 5-Methyltetrahydrofolate + NAD+ <=> 5,10-Methylenetetrahydrofolate + NADH + H+ (R07168, EC 1.5.1.54). Catalysed by methylenetetrahydrofolate reductase (NADH): metF (U5G49_002978).
3-Oxopropanoate => Acetyl-CoA. 3-Oxopropanoate + CoA + NAD+ <=> Acetyl-CoA + CO2 + NADH + H+ (R00705, EC 1.2.1.18, 1.2.1.27). Catalysed by malonate-semialdehyde dehydrogenase (acetylating) / methylmalonate-semialdehyde dehydrogenase: U5G49_000418.
3-Oxopropanoate => Acetyl-CoA. 3-Oxopropanoate + CoA + NADP+ <=> Acetyl-CoA + CO2 + NADPH + H+ (R00706, EC 1.2.1.18). Catalysed by malonate-semialdehyde dehydrogenase (acetylating) / methylmalonate-semialdehyde dehydrogenase: U5G49_000418.
2-Dehydro-3-deoxy-D-gluconate => 2-Dehydro-3-deoxy-6-phospho-D-gluconate. ATP + 2-Dehydro-3-deoxy-D-gluconate <=> ADP + 2-Dehydro-3-deoxy-6-phospho-D-gluconate (R01541, EC 2.7.1.45). Catalysed by 2-dehydro-3-deoxygluconokinase: U5G49_003213.
Oxaloacetate => Phosphoenolpyruvate. ATP + Oxaloacetate <=> ADP + Phosphoenolpyruvate + CO2 (R00341, EC 4.1.1.49). Catalysed by phosphoenolpyruvate carboxykinase (ATP): U5G49_004420.
D-Ribose 5-phosphate <=> 5-Phospho-alpha-D-ribose 1-diphosphate. ATP + D-Ribose 5-phosphate <=> AMP + 5-Phospho-alpha-D-ribose 1-diphosphate (R01049, EC 2.7.6.1). Catalysed by ribose-phosphate pyrophosphokinase: U5G49_003132.
(Z)-But-2-ene-1,2,3-tricarboxylate <=> (2S,3R)-3-Hydroxybutane-1,2,3-tricarboxylate. (2S,3R)-3-Hydroxybutane-1,2,3-tricarboxylate <=> (Z)-But-2-ene-1,2,3-tricarboxylate + H2O (R04425, EC 4.2.1.99). Catalysed by aconitate hydratase A / 2-methylisocitrate dehydratase: acnA.
Pyruvate => Acetyl-CoA. Pyruvate + CoA + NAD+ <=> Acetyl-CoA + CO2 + NADH + H+ (R00209, EC 1.2.1.104). Catalysed by pyruvate dehydrogenase E1 component subunit alpha: pdhA (U5G49_001815); pyruvate dehydrogenase E1 component subunit beta: U5G49_001816; dihydrolipoyl dehydrogenase: lpdA; pyruvate dehydrogenase E2 component (dihydrolipoyllysine-residue acetyltransferase): U5G49_001817.
(S)-3-Hydroxybutanoyl-CoA <=> Acetoacetyl-CoA. (S)-3-Hydroxybutanoyl-CoA + NADP+ <=> Acetoacetyl-CoA + NADPH + H+ (R01976, EC 1.1.1.157). Catalysed by 3-hydroxybutyryl-CoA dehydrogenase: U5G49_003976.
2-Oxoglutarate => Succinyl-CoA. 2-Oxoglutarate + CoA + NAD+ <=> Succinyl-CoA + CO2 + NADH + H+ (R08549, EC 1.2.1.105). Catalysed by 2-oxoglutarate dehydrogenase E1 component: U5G49_004090; dihydrolipoyl dehydrogenase: lpdA; 2-oxoglutarate dehydrogenase E2 component (dihydrolipoamide succinyltransferase): odhB.
alpha-D-Glucose 6-phosphate <=> beta-D-Fructose 6-phosphate (R02740, EC 5.3.1.9). Catalysed by glucose-6-phosphate isomerase: pgi.
L-Serine => Ammonia + Pyruvate. L-Serine <=> Pyruvate + Ammonia (R00220, EC 4.3.1.17, 4.3.1.19). Catalysed by L-serine dehydratase: U5G49_002083; threonine dehydratase: ilvA (U5G49_001569), U5G49_003667; L-serine/L-threonine ammonia-lyase: U5G49_004346.
Formate => CO2. Formate + NAD+ <=> H+ + CO2 + NADH (R00519, EC 1.17.1.9). Catalysed by formate dehydrogenase major subunit: fdhF (U5G49_004045); formate dehydrogenase iron-sulfur subunit: U5G49_004046; formate dehydrogenase subunit delta: U5G49_004043; formate dehydrogenase subunit gamma: U5G49_004047.
D-Gluconic acid => 6-Phospho-D-gluconate. ATP + D-Gluconic acid <=> ADP + 6-Phospho-D-gluconate (R01737, EC 2.7.1.12). Catalysed by gluconokinase: U5G49_000425.
Formaldehyde => Formate. S-Formylglutathione + H2O <=> Formate + Glutathione (R00527, EC 3.1.2.12). Catalysed by S-formylglutathione hydrolase: fghA (U5G49_006007).
Formaldehyde => Formate. Formaldehyde + NAD+ + H2O <=> Formate + NADH + H+ (R00604, EC 1.2.1.46). Catalysed by glutathione-independent formaldehyde dehydrogenase: fdhA (U5G49_006556).
Formaldehyde => Formate. Glutathione + Formaldehyde <=> S-(Hydroxymethyl)glutathione (R06982, EC 4.4.1.22). Catalysed by S-(hydroxymethyl)glutathione synthase: gfa (U5G49_006006).
Formaldehyde => Formate. S-(Hydroxymethyl)glutathione + NAD+ <=> S-Formylglutathione + NADH + H+ (R06983, EC 1.1.1.284). Catalysed by S-(hydroxymethyl)glutathione dehydrogenase / alcohol dehydrogenase: U5G49_002100.
D-Glucono-1,5-lactone => D-Gluconic acid. D-Glucono-1,5-lactone + H2O <=> D-Gluconic acid (R01519, EC 3.1.1.17). Catalysed by gluconolactonase: U5G49_003862.

Modules complete in this genome:
Serine biosynthesis, glycerate-3P => serine (M00020)
Cysteine biosynthesis, serine => cysteine (M00021)
Citrate cycle, first carbon oxidation, oxaloacetate => 2-oxoglutarate (M00010)
Citrate cycle, second carbon oxidation, 2-oxoglutarate => oxaloacetate (M00011)
Glyoxylate cycle (M00012)
Glycolysis, core module involving three-carbon compounds (M00002)
Pentose phosphate pathway (Pentose phosphate cycle) (M00004)
PRPP biosynthesis, ribose-5P => PRPP (M00005)
Pentose phosphate pathway, oxidative phase, glucose-6P => ribulose-5P (M00006)
Pentose phosphate pathway, non-oxidative phase, fructose-6P => ribose-5P (M00007)
Entner-Doudoroff pathway, glucose-6P => glyceraldehyde-3P + pyruvate (M00008)
Citrate cycle (TCA cycle, Krebs cycle) (M00009)
Propanoyl-CoA metabolism, propanoyl-CoA => succinyl-CoA (M00741)
Glycine cleavage system (M00621)
Pyruvate oxidation, pyruvate => acetyl-CoA (M00307)
CAM (Crassulacean acid metabolism), light (M00169)
